KBase model GCF_000143845.1: Fatty acid biosynthesis
Organism: Olsenella uli DSM 7084
12 reactions and 4 genes.
The model file names no subsystems; reactions are grouped by the subsystem or pathway that their identifiers have in BiGG, VMH, KEGG or MetaCyc, so a group may be only a fragment of its pathway.

1. (3R)-3-Hydroxypalmitoyl-[acyl-carrier-protein]:NADP+ oxidoreductase (rxn05336_c0), EC 1.1.1.100, 2.3.1.85, 2.3.1.86
   NADP + R-3-hydroxypalmitoyl-acyl-carrierprotein- <-> NADPH + 3-oxohexadecanoyl-acp  (cytosol)
   Genes: OLSU_RS05115 and OLSU_RS07075 and OLSU_RS00910

2. (3R)-3-Hydroxydodecanoyl-[acyl-carrier-protein]:NADP+ oxidoreductase (rxn05340_c0), EC 1.1.1.100, 2.3.1.85, 2.3.1.86
   NADP + D-3-Hydroxydodecanoyl-[acp] <-> NADPH + 3-oxododecanoyl-acp  (cytosol)
   Genes: OLSU_RS05115 and OLSU_RS07075 and OLSU_RS00910

3. (3R)-3-Hydroxydecanoyl-[acyl-carrier-protein]:NADP+ oxidoreductase (rxn05338_c0), EC 1.1.1.100, 2.3.1.85, 2.3.1.86
   NADP + (R)-3-Hydroxydecanoyl-[acyl-carrier protein] <-> NADPH + H+ + 3-oxodecanoyl-acp  (cytosol)
   Genes: OLSU_RS05115 and OLSU_RS07075 and OLSU_RS00910

4. (3R)-3-Hydroxyhexanoyl-[acyl-carrier-protein]:NADP+ oxidoreductase (rxn05337_c0), EC 1.1.1.100, 2.3.1.85, 2.3.1.86
   NADP + D-3-Hydroxyhexanoyl-[acp] <-> NADPH + 3-Oxohexanoyl-[acp]  (cytosol)
   Genes: OLSU_RS05115 and OLSU_RS07075 and OLSU_RS00910

5. fatty-acid--CoA ligase (hexadecenoate), peroxisomal (rxn09450_c0)
   ATP + CoA + hexadecenoate -> PPi + AMP + Hexadecenoyl-CoA  (cytosol)
   Genes: OLSU_RS02515

6. (3R)-3-Hydroxybutanoyl-[acyl-carrier protein]:NADP+ oxidoreductase (rxn05339_c0), EC 1.1.1.100, 2.3.1.85, 2.3.1.86
   NADP + (R)-3-Hydroxybutanoyl-[acyl-carrier protein] <-> NADPH + Acetoacetyl-ACP  (cytosol)
   Genes: OLSU_RS05115 and OLSU_RS07075 and OLSU_RS00910

7. FabH (rxn08766_c0), EC 2.3.1.180
   CoA + CO2 + Acetoacetyl-ACP -> Acetyl-CoA + Malonyl-acyl-carrierprotein-  (cytosol)

8. Palmitate:CoA ligase (AMP-forming) (rxn00947_c0), EC 6.2.1.3
   ATP + CoA + Palmitate -> PPi + AMP + H+ + Palmitoyl-CoA  (cytosol)
   Genes: OLSU_RS02515

9. (3R)-3-Hydroxytetradecanoyl-[acyl-carrier-protein]:NADP+ oxidoreductase (rxn05342_c0), EC 1.1.1.100, 2.3.1.85, 2.3.1.86
   NADP + HMA <-> NADPH + 3-oxotetradecanoyl-acp  (cytosol)
   Genes: OLSU_RS05115 and OLSU_RS07075 and OLSU_RS00910

10. (3R)-3-Hydroxyoctanoyl-[acyl-carrier-protein]:NADP+ oxidoreductase (rxn05341_c0), EC 1.1.1.100, 2.3.1.85, 2.3.1.86
   NADP + (R)-3-Hydroxyoctanoyl-[acyl-carrier protein] <-> NADPH + H+ + 3-oxooctanoyl-acp  (cytosol)
   Genes: OLSU_RS05115 and OLSU_RS07075 and OLSU_RS00910

11. fatty-acyl-ACP synthase (n-C14:0ACP), mitochondrial (rxn09436_c0)
   H2O + 2 NADP + CO2 + Myristoyl-ACP + ACP -> 2 NADPH + 2 H+ + Dodecanoyl-ACP + Malonyl-acyl-carrierprotein-  (cytosol)

12. Myristicoyl-CoA desaturase (n-C14:0CoA -> n-C14:1CoA) (rxn09460_c0)
   2 H2O + NADP + Tetradecenoyl-CoA -> NADPH + O2 + 2 H+ + Myristoyl-CoA  (cytosol)

Genes: OLSU_RS05115, OLSU_RS07075, OLSU_RS00910, OLSU_RS02515